Organism: Homo sapiens
Category: Metabolic

## Description
A triglyceride (TG, triacylglycerol, TAG, or triacylglyceride) is an ester derived from glycerol and three fatty acids. Triglycerides are the main constituents of body fat in humans and other animals, as well as vegetable fat. They are also present in the blood to enable the bidirectional transference of adipose fat and blood glucose from the liver, and are a major component of human skin oils. (Wikipedia) De novo biosynthesis of triglycerides is also known as the phosphatidic acid pathway, and it is mainly associated with the liver and adipose tissue. All membrane-localized enzymes are coloured dark green in the image. First, dihydroxyacetone phosphate (or glycerone phosphate) from glycolysis is used by the cytosolic enzyme glycerol-3-phosphate dehydrogenase [NAD(+)] to synthesize sn-glycerol 3-phosphate. Second, the mitochondrial outer membrane enzyme glycerol-3-phosphate acyltransferase esterifies an acyl-group to the sn-1 position of sn-glycerol 3-phosphate to form 1-acyl-sn-glycerol 3-phosphate (lysophosphatidic acid or LPA). The next three steps are localized to the endoplasmic reticulum membrane. The enzyme 1-acyl-sn-glycerol-3-phosphate acyltransferase converts LPA into phosphatidic acid (1,2-diacyl-sn-glycerol 3-phosphate) by esterifying an acyl-group to the sn-2 position of the glycerol backbone. Next, magnesium-dependent phosphatidate phosphatase catalyzes the conversion of phosphatidic acid into diacylglycerol. Last, the enzyme diacylglycerol O-acyltransferase synthesizes triacylglycerol from diacylglycerol and a fatty acyl-CoA.

## Reactions
1. NADH + Dihydroxyacetone phosphate + Hydrogen Ion => NAD + Glycerol 3-phosphate; catalysed by Glycerol-3-phosphate dehydrogenase [NAD(+)], cytoplasmic (GPD1)
2. Tetracosanoyl-CoA + Glycerol 3-phosphate => Coenzyme A + LPA(24:0/0:0); catalysed by Glycerol-3-phosphate acyltransferase 1, mitochondrial (GPAM)
3. Nervonoyl-CoA + LPA(24:0/0:0) => Coenzyme A + PA(24:0/24:1(15Z)); catalysed by 1-acyl-sn-glycerol-3-phosphate acyltransferase alpha (AGPAT1)
4. PA(24:0/24:1(15Z)) + Water => DG(24:0/24:1(15Z)/0:0) + Phosphate; catalysed by Phosphatidate phosphatase LPIN1 (LPIN1)
5. Clupanodonoyl-CoA + DG(24:0/24:1(15Z)/0:0) => Coenzyme A + TG(24:0/24:1(15Z)/22:5(7Z,10Z,13Z,16Z,19Z)); catalysed by Diacylglycerol O-acyltransferase 1 (DGAT1)

## Linked pathways
Glycolysis via Dihydroxyacetone phosphate

## Proteins
Glycerol-3-phosphate acyltransferase 1, mitochondrial (GPAM, Q9HCL2); Glycerol-3-phosphate dehydrogenase [NAD(+)], cytoplasmic (GPD1, P21695); 1-acyl-sn-glycerol-3-phosphate acyltransferase alpha (AGPAT1, Q99943); Diacylglycerol O-acyltransferase 1 (DGAT1, O75907); Phosphatidate phosphatase LPIN1 (LPIN1, Q14693)

## Metabolites
Clupanodonoyl-CoA; Coenzyme A; DG(24:0/24:1(15Z)/0:0); Dihydroxyacetone phosphate; Glycerol 3-phosphate; Hydrogen Ion; LPA(24:0/0:0); NAD; NADH; Nervonoyl-CoA; PA(24:0/24:1(15Z)); Phosphate; TG(24:0/24:1(15Z)/22:5(7Z,10Z,13Z,16Z,19Z)); Tetracosanoyl-CoA; Water

## References
PMID 18238778, PMID 21873652, PMID 16214399, PMID 8944226, PMID 24549054, PMID 7772607, PMID 14702039, PMID 17974005

Pathway: De Novo Triacylglycerol Biosynthesis TG(24:0/24:1(15Z)/22:5(7Z,10Z,13Z,16Z,19Z)) (SMP0020385, PW021260)